reduced_model_WT_P2_Bio143 (LewisLabUCSD/iCHO3K): GLYCOSPHINGOLIPID METABOLISM
Organism: an organism or community that the file does not name
43 reactions and 59 genes.

- (galnac)1 (glcnac)1 (man)1 (ser/thr)1-Phosphate [endoplasmic reticulum] → (galnac)1 (glcnac)1 (man)1 (ser/thr)1-Phosphate [Golgi apparatus]. pcorem3 transport, encoded by Sar1b or (Sar1a and Sec13 and Sec31a) or (Sec31b and Sec23a) or (Sec23b and Sec24c) or Sec24a or Sec24b or Sec24d.
- (galnac)1 (glcnac)1 (man)1 (ser/thr)1-Phosphate + cdp-ribitol → rbtlpgalnmser + CDP in the Golgi apparatus. protein-O-mannose CDP-ribitoltransferase, encoded by Fktn.
- cdp-ribitol + rbtlpgalnmser → CDP + rbtlprbtlpgalnmser in the Golgi apparatus. protein-O-mannose CDP-ribitoltransferase, encoded by LOC113837384.
- udp-d-xylose + rbtlprbtlpgalnmser → udp c9h11n2o12p2 + xylrbtlprbtlpgalnmser in the Golgi apparatus. UDP-D-Xylose:Ribitol-5-Phosphate Beta1,4-Xylosyltransferase, encoded by Rxylt1.
- udp-n-acetyl-d-glucosamine + xylrbtlprbtlpgalnmser → udp c9h11n2o12p2 + nxylrbtlprbtlpgalnmser in the Golgi apparatus. UDP-GlcNAc:BetaGal Beta-1,3-N-Acetylglucosaminyltransferase, encoded by B3gnt2 or B3gnt4 or B3gnt3.
- nxylrbtlprbtlpgalnmser + udp-d-xylose → udp c9h11n2o12p2 + alpha dystroglycan in the Golgi apparatus. LARGE Xylosyl- And Glucuronyltransferase, encoded by Large1 or Large2.
- d-galactosyl-n-acylsphingosine + 3'-phosphoadenosine 5'-phosphosulfate; (2r,3s,4r,5r)-5-(6-amino-9h-purin-9-yl)-4-hydroxy-2-({[(sulfonatooxy)phosphinato]oxy}methyl)oxolan-3-yl phosphate → proton + sulfatide galactocerebroside + adenosine 3',5'-bismonophosphate in the lysosome. Galactosylceramide Sulfotransferase, encoded by Gal3st1.
- h2o + d-galactosyl-n-acylsphingosine → d-glucose + n-acylsphingosine in the lysosome. Galactosylceramidase, encoded by Galc.
- cmp-n-acetylneuraminate + gibberellin a1(1-) → proton + cmp c9h12n3o8p + gm1b in the cytosol. Beta-Galactoside Alpha-2, 3-Sialyltransferase, encoded by LOC113830741 or St3gal4 or St3gal2.
- cmp-n-acetylneuraminate + gm1b → proton + cmp c9h12n3o8p + n-acetylneuraminosyl-d-galactosyl-n-acetyl-d-galactosaminyl-(n-acetylneuraminosyl)-d-galactosyl-d-glucosylceramide dianion in the cytosol. HMR 0823, encoded by St6galnac5 or St6galnac4 or St6galnac6 or St6galnac3.
- h2o + gibberellin a1(1-) → d-galactose + gibberellin a2 in the cytosol. Beta-Galactosidase, encoded by Lct or Glb1l or Glb1.
- h2o + gibberellin a2 → n-acetyl-d-galactosamine + galactosyl glucosyl ceramide in the cytosol. Beta-N-Acetylhexosaminidase, encoded by (LOC100756663 or LOC100756951 or LOC100766960) and Hexd and Hexa.
- cmp-n-acetylneuraminate + galactosyl glucosyl ceramide → proton + cmp c9h12n3o8p + alpha-n-acetylneuraminosyl-(2->3)-beta-d-galactosyl-(1->4)-beta-d-glucosylceramide(1-); gm3 in the cytosol. Lactosylceramide Alpha-2, 3-Sialyltransferase, encoded by St3gal5.
- h2o + alpha-n-acetylneuraminosyl-(2->3)-beta-d-galactosyl-(1->4)-beta-d-glucosylceramide(1-); gm3 → n-acetylneuraminate + galactosyl glucosyl ceramide in the cytosol. Exo-Alpha-Sialidase, encoded by Neu2 or Neu3 or Neu4 or Neu1.
- n-acetylneuraminate + d-galactosyl-n-acylsphingosine ⇌ h2o + gm4-pool in the cytosol. GapFill-R04018, encoded by Neu3 or Neu2 or Neu1 or Neu4.
- udp-n-acetyl-d-glucosamine + galactosyl glucosyl ceramide → proton + udp c9h11n2o12p2 + lactotriaosylceramide in the cytosol. Lactosylceramide 1, 3-N-Acetyl-Beta-D-Glucosaminyltransferase, encoded by B3gnt5.
- udpgalactose + lactotriaosylceramide → proton + udp c9h11n2o12p2 + paragloboside in the cytosol. HMR 0875, encoded by B4galt1 or B4galt2 or B4galt4 or B4galt3.
- udp-n-acetyl-d-glucosamine + paragloboside → proton + udp c9h11n2o12p2 + nlc5cer in the cytosol. N-Acetyllactosaminide Beta-1, 3-N-Acetylglucosaminyltransferase, encoded by B3gnt2 or B4gat1 or B3gnt4 or B3gnt3.
- udpgalactose + nlc5cer → proton + udp c9h11n2o12p2 + nLc6Cer in the cytosol. HMR 0890, encoded by B4galt1 or B4galt2 or B4galt4 or B4galt3.
- gdp-l-fucose + nLc6Cer → proton + gdp c10h12n5o11p2 + vi2fuc-nlc6 in the cytosol. HMR_0898, encoded by Fut1 or LOC113836307.
- udpgalactose + vi2fuc-nlc6 → proton + udp c9h11n2o12p2 + (gal)4 (glc)1 (glcnac)2 (lfuc)1 (cer)1 (14) in the cytosol. Fucosylgalactoside 3-Alpha-Galactosyltransferase, encoded by Abo or Abo.
- cmp-n-acetylneuraminate + gibberellin a2 → proton + cmp c9h12n3o8p + n-acetyl-beta-d-galactosaminyl-(1->4)-[alpha-n-acetylneuraminosyl-(2->3)]-beta-d-galactosyl-beta-d-glucosyl-(1<->1)-ceramide anion in the cytosol. Lactosylceramide Alpha-2, 3-Sialyltransferase, encoded by LOC113836690 or St3gal5.
- h2o + n-acetyl-beta-d-galactosaminyl-(1->4)-[alpha-n-acetylneuraminosyl-(2->3)]-beta-d-galactosyl-beta-d-glucosyl-(1<->1)-ceramide anion → n-acetyl-d-galactosamine + alpha-n-acetylneuraminosyl-(2->3)-beta-d-galactosyl-(1->4)-beta-d-glucosylceramide(1-); gm3 in the cytosol. Beta-N-Acetylhexosaminidase, encoded by LOC100756663 or LOC100756951 or LOC100766960 or Hexd or Hexa.
- cmp-n-acetylneuraminate + gibberellin a1(1-) → proton + cmp c9h12n3o8p + ganglioside gm1 in the cytosol. Lactosylceramide Alpha-2, 3-Sialyltransferase, encoded by St3gal5.
- h2o + ganglioside gm1 → d-galactose + n-acetyl-beta-d-galactosaminyl-(1->4)-[alpha-n-acetylneuraminosyl-(2->3)]-beta-d-galactosyl-beta-d-glucosyl-(1<->1)-ceramide anion in the cytosol. Beta-Galactosidase, encoded by Lct or Glb1l or Glb1.
- cmp-n-acetylneuraminate + ganglioside gm1 → proton + cmp c9h12n3o8p + n-acetylneuraminosyl-d-galactosyl-n-acetyl-d-galactosaminyl-(n-acetylneuraminosyl)-d-galactosyl-d-glucosylceramide dianion in the cytosol. Beta-Galactoside Alpha-2, 3-Sialyltransferase, encoded by LOC113830741 or St3gal4 or St3gal2.
- cmp-n-acetylneuraminate + gd1b → proton + cmp c9h12n3o8p + gt1b in the cytosol. Beta-Galactoside Alpha-2, 3-Sialyltransferase, encoded by LOC113830741 or St3gal4 or St3gal2.
- cmp-n-acetylneuraminate + gt1b → proton + cmp c9h12n3o8p + gq1b in the cytosol. HMR 0846, encoded by St8sia5.
- h2o + gq1b → n-acetylneuraminate + gt1b in the cytosol. Exo-Alpha-Sialidase, encoded by Neu2 or Neu3 or Neu1.
- cmp-n-acetylneuraminate + gt1a → proton + cmp c9h12n3o8p + gq1b in the cytosol. Alpha-N-Acetylneuraminate Alpha-2, 8-Sialyltransferase, encoded by St8sia1.
- cmp-n-acetylneuraminate + gd3 → proton + cmp c9h12n3o8p + gt3 in the cytosol. Alpha-N-Acetylneuraminate Alpha-2, 8-Sialyltransferase, encoded by St8sia5 or St8sia1.
- n-acylsphingosine + udpgalactose → proton + udp c9h11n2o12p2 + d-galactosyl-n-acylsphingosine in the cytosol. RE2677, no gene assigned.
- udpgalactose + n-acylsphingosine → proton + udp c9h11n2o12p2 + d-galactosyl-n-acylsphingosine in the Golgi apparatus. RE2677, encoded by LOC100757466.
- d-glucosyl-n-acylsphingosine + udpgalactose → proton + udp c9h11n2o12p2 + galactosyl glucosyl ceramide in the cytosol. RE2680, no gene assigned.
- h2o + trihexosyl ceramide → d-galactose + galactosyl glucosyl ceramide in the cytosol. Alpha-Galactosidase, encoded by Gla.
- trihexosyl ceramide + udp-n-acetyl-d-galactosamine → proton + udp c9h11n2o12p2 + globoside in the cytosol. Globotriaosylceramide 3-Beta-N-Acetylgalactosaminyltransferase, encoded by B3galnt1.
- h2o + globoside → n-acetyl-d-galactosamine + trihexosyl ceramide in the cytosol. Beta-N-Acetylhexosaminidase, encoded by LOC100756663 or LOC100756951 or LOC100766960 or Hexd or Hexa.
- globoside + udp-n-acetyl-d-galactosamine → proton + udp c9h11n2o12p2 + n-acetyl-d-galactosaminyl-n-acetyl-d-galactosaminyl-1,3-d-galactosyl-1,4-d-galactosyl-1,4-d-glucosylceramide in the cytosol. Globoside Alpha-N-Acetylgalactosaminyltransferase, encoded by Gbgt1.
- h2o + n-acetyl-d-galactosaminyl-n-acetyl-d-galactosaminyl-1,3-d-galactosyl-1,4-d-galactosyl-1,4-d-glucosylceramide → n-acetyl-d-galactosamine + globoside in the cytosol. Alpha-N-Acetylgalactosaminidase, encoded by Naga.
- udp-n-acetyl-d-galactosamine + trihexosyl ceramide → proton + udp c9h11n2o12p2 + globoside in the lysosome. Globotriaosylceramide 3-Beta-N-Acetylgalactosaminyltransferase, encoded by B3galnt1.
- h2o + globoside → n-acetyl-d-galactosamine + trihexosyl ceramide in the lysosome. Beta-N-Acetylhexosaminidase, encoded by LOC100756663 or LOC100756951 or LOC100766960 or Hexd or Hexa.
- gm2a + n-acetyl-beta-d-galactosaminyl-(1->4)-[alpha-n-acetylneuraminosyl-(2->3)]-beta-d-galactosyl-beta-d-glucosyl-(1<->1)-ceramide anion → gm2a:gm2-ganglioside in the lysosome. HMR 0835, encoded by Gm2a.
- h2o + gm2a:gm2-ganglioside → gm2a + n-acetyl-d-galactosamine + alpha-n-acetylneuraminosyl-(2->3)-beta-d-galactosyl-(1->4)-beta-d-glucosylceramide(1-); gm3 in the lysosome. Beta-N-Acetylhexosaminidase, encoded by LOC100756663 or LOC100756951 or LOC100766960 or Hexd or Hexa.

Genes: Large1, Large2, Sar1b, Sar1a, Sec13, Sec31a, Sec31b, Sec23a, Sec23b, Sec24c, Sec24a, Sec24b, Sec24d, LOC113837384, Fktn, B3gnt2, B3gnt4, B3gnt3, Rxylt1, Neu3, Neu2, Neu1, Neu4, Gal3st1, Galc, Gla, B3galnt1, LOC100756663, LOC100756951, LOC100766960, Hexd, Hexa, Gbgt1, Naga, LOC113830741, St3gal4, St3gal2, Lct, Glb1l, Glb1, St3gal5, St6galnac5, St6galnac4, St6galnac6, St6galnac3, Gm2a, St8sia5, LOC113836690, St8sia1, B3gnt5, B4galt1, B4galt2, B4galt4, B4galt3, B4gat1, Fut1, LOC113836307, Abo, LOC100757466